AGORA2 Campylobacter jejuni subsp jejuni LMG 9872: Methane metabolism
Organism: Campylobacter jejuni subsp jejuni LMG 9872
3 reactions and 2 genes.

- alpha,beta-Dihydroxyethyl-ThDP + formaldehyde ⇌ glycerone + H+ + Thiamine diphosphate in the cytosol. alpha,beta-Dihydroxyethyl-TPP:formaldehyde glycolaldehydetransferase, encoded by WP_002934043.1.
- formaldehyde + D-xylulose 5-phosphate(2-) ⇌ glycerone + Glyceraldehyde 3-phosphate in the cytosol. D-Xylulose-5-phosphate:formaldehyde glycolaldehydetransferase, encoded by WP_002934043.1.
- 5,10-Methylenetetrahydromethanopterin + NADP+ ⇌ 5,10-Methenyl-5,6,7,8-tetrahydromethanopterin + NADPH in the cytosol. 5,10-Methylenetetrahydromethanopterin: NADP+ Oxidoreductase, encoded by WP_002932364.1.